1637505.0 (lanl/friendlyNets): Ubiquinone and other terpenoid-quinone biosynthesis
Organism: Carnobacterium sp. N15.MGS-251
12 reactions and 4 genes.
The model file names no subsystems; reactions are grouped by the subsystem or pathway that their identifiers have in BiGG, VMH, KEGG or MetaCyc, so a group may be only a fragment of its pathway.

reaction | equation | compartment | EC | gene rule | PMID
L-Tyrosine:2-oxoglutarate aminotransferase | 2-Oxoglutarate + L-Tyrosine ⇌ L-Glutamate + p-hydroxyphenylpyruvate | cytosol | 2.6.1.1, 2.6.1.5, 2.6.1.57 | WP_197409002.1 or WP_197409002.1 or WP_231726759.1 or WP_197409002.1 or WP_082664198.1 | -
rxn03394 | 2-Octaprenylphenol + NADPH + O2 + H+ → 2-Octaprenyl-6-hydroxyphenol + H2O + NADP | cytosol | 1.14.13.- | WP_058919044.1 | -
chorismate pyruvate-lyase (4-hydroxybenzoate-forming) | Chorismate → 4-Hydroxybenzoate + Pyruvate | cytosol | 4.1.3.40 | - | -
all-trans-octaprenyl-diphosphate:4-hydroxybenzoate 3-octaprenyltransferase | 4-Hydroxybenzoate + Farnesylfarnesylgeraniol → 3-Octaprenyl-4-hydroxybenzoate + PPi + H+ | cytosol | 2.5.1.-, 2.5.1.39 | - | -
Chorismate hydroxymutase | Chorismate → Isochorismate | cytosol | 5.4.4.2, 5.4.99.6 | - | -
2-succinyl-5-enolpyruvyl-6-hydroxy-3-cyclohexene-1-carboxylate synthase | Isochorismate + 2-Oxoglutarate + H+ → CO2 + 2-Succinyl-5-enolpyruvyl-6-hydroxy-3-cyclohexene-1-carboxylate | cytosol | 2.2.1.9 | - | -
2-succinyl-6-hydroxy-2,4-cyclohexadiene-1-carboxylate synthase | 2-Succinyl-5-enolpyruvyl-6-hydroxy-3-cyclohexene-1-carboxylate → SHCHC + Pyruvate | cytosol | 4.2.99.20 | - | -
(1R,6R)-6-hydroxy-2-succinylcyclohexa-2,4-diene-1-carboxylate hydrolyase (2-succinylbenzoate-forming) | SHCHC → H2O + Succinylbenzoate | cytosol | 4.2.1.113 | - | -
O-Succinylbenzoate:CoA ligase (AMP-forming) | Succinylbenzoate + ATP + CoA → PPi + AMP + H+ + Succinylbenzoyl-CoA | cytosol | 6.2.1.26 | - | -
rxn03396 | 2-Octaprenyl-6-methoxyphenol + NADPH + O2 → H2O + NADP + H+ + 2-Octaprenyl-6-methoxy-1,4-benzoquinone | cytosol | 1.14.13.- | - | -
rxn03397_c0 | 2-Octaprenyl-6-methoxy-1,4-benzoquinone + S-Adenosyl-L-methionine → 2-Octaprenyl-3-methyl-6-methoxy-1,4-benzoquinone + S-Adenosyl-homocysteine + H+ | cytosol | 2.1.1.201 | - | -
2-Octaprenyl-3-methyl-6-methoxy-1,4-benzoquinone ,NADPH2:oxygen oxidoreductase | NADPH + O2 + H+ + 2-Octaprenyl-3-methyl-6-methoxy-1,4-benzoquinone → 2-Octaprenyl-3-methyl-5-hydroxy-6-methoxy-1,4-benzoquinone + H2O + NADP | cytosol | 1.14.13.- | - | -

Genes: WP_197409002.1, WP_231726759.1, WP_082664198.1, WP_058919044.1